AGORA2 Streptococcus agalactiae FSL S3 608: Nucleotide interconversion
Organism: Streptococcus agalactiae FSL S3 608
66 reactions and 31 genes.

reaction | equation | compartment | EC | gene rule | PMID
2,3-Cyclic UMP 3-nucleotidohydrolase | 2,3-cyclic UMP(1-) + H2O => 3-UMP(2-) + H+ | cytosol | 3.1.4.16 | SAG0017_RS0107480 | -
2,3-Cyclic CMP 3-nucleotidohydrolase | 2,3-Cyclic CMP + H2O => 3-cmp + H+ | cytosol | 3.1.4.16 | SAG0017_RS0107480 | -
2,3-Cyclic AMP 3-nucleotidohydrolase | 2,3-Cyclic AMP + H2O => 3-AMP(2-) + H+ | cytosol | 3.1.4.16 | SAG0017_RS0107480 | -
2,3-Cyclic GMP 3-nucleotidohydrolase | 2,3-Cyclic GMP + H2O => 3-GMP + H+ | cytosol | 3.1.4.16 | SAG0017_RS0107480 | -
Adenylate Kinase | AMP + ATP <=> 2 ADP | cytosol | 2.7.4.3 | 1154778.3.2371_17.peg | -
Adentylate Kinase (GTP) | AMP + GTP <=> ADP + GDP | cytosol | 2.7.4.10, 2.7.4.4 | 1154778.3.2371_17.peg | -
Adenylate Cyclase | ATP => 3,5-cyclic AMP(1-) + Diphosphate | cytosol | 4.6.1.1 | SAG0017_RS0108455 or SAG0017_RS0108455 | -
ADPribose Diphosphatase | ADPribose + H2O => AMP + 2 H+ + alpha-D-Ribose 5-phosphate | cytosol | 3.6.1.13 | SAG0017_RS0106380 | -
3, 5-Bisphosphate Nucleotidase | H2O + adenosine 3,5-bismonophosphate(4-) => AMP + phosphate | cytosol | 3.1.3.7, 3.1.3.97 | - | -
ATPcytidine 5-Phosphotransferase | ATP + Cytidine => ADP + CMP + H+ | cytosol | 2.7.1.213, 2.7.1.48 | SAG0017_RS0106065 | -
cytidine kinase (GTP) | Cytidine + GTP => CMP + GDP + H+ | cytosol | 2.7.1.213, 2.7.1.48 | SAG0017_RS0106065 | -
Cytidylate Kinase (CMP) | ATP + CMP <=> ADP + CDP | cytosol | 2.7.4.14, 2.7.4.25 | SAG0017_RS0105815 | -
adenylate kinase (CTP) | AMP + CTP <=> ADP + CDP | cytosol | - | 1154778.3.2371_17.peg | -
Nucleoside-Diphosphate Kinase (ATP:CDP) | ATP + CDP <=> ADP + CTP | cytosol | 2.7.4.6 | SAG0017_RS0112385 | -
ribonucleoside-triphosphate reductase (CTP) | CTP + Reduced thioredoxin => dCTP + H2O + Oxidized thioredoxin | cytosol | 1.17.4.2 | SAG0017_RS0104170 | -
adenylate kinase (dCTP) | AMP + dCTP <=> ADP + dCDP | cytosol | - | 1154778.3.2371_17.peg | -
Cytidylate Kinase (dCMP) | ATP + dCMP <=> ADP + dCDP | cytosol | 2.7.4.13, 2.7.4.14, 2.7.4.25 | SAG0017_RS0105815 | -
Nucleoside-Diphosphate Kinase (ATP:dCDP) | ATP + dCDP <=> ADP + dCTP | cytosol | 2.7.4.6 | SAG0017_RS0112385 | -
Ribonucleoside-Diphosphate Reductase (CDP) | CDP + Reduced thioredoxin => dCDP + H2O + Oxidized thioredoxin | cytosol | 1.17.4.1 | (SAG0017_RS0107485 or SAG0017_RS0100670) and (SAG0017_RS0106100 or SAG0017_RS0100675) and (SAG0017_RS0106105 or SAG0017_RS0100665) | -
Deoxyuridine Kinase (ATP:Deoxyuridine) | ATP + Deoxyuridine => ADP + dUMP + H+ | cytosol | 2.7.1.145, 2.7.1.21 | SAG0017_RS0102180 | -
Thymidylate Synthase | dUMP + 5,10-Methylenetetrahydrofolate => 7,8-Dihydrofolate + dTMP | cytosol | 2.1.1.45 | 1154778.3.1771_20.peg | -
DTMP Kinase | ATP + dTMP => ADP + dTDP | cytosol | 2.7.4.12, 2.7.4.13, 2.7.4.9 | SAG0017_RS0104570 | -
adenylate kinase (dTTP) | AMP + dTTP <=> ADP + dTDP | cytosol | - | 1154778.3.2371_17.peg | -
Nucleoside-Diphosphate Kinase (ATP:dTDP) | ATP + dTDP <=> ADP + dTTP | cytosol | 2.7.4.6 | SAG0017_RS0112385 | -
Deoxyuridine Phosphorylase | Deoxyuridine + phosphate <=> 2-Deoxy-D-ribose 1-phosphate + uracil | cytosol | 2.4.2.1, 2.4.2.2, 2.4.2.3, 2.4.2.4 | SAG0017_RS0100170 or SAG0017_RS0100160 | -
Nucleoside-Diphosphate Kinase (ATP:GDP) | ATP + GDP <=> ADP + GTP | cytosol | 2.7.4.6 | SAG0017_RS0112385 | -
Nucleoside-Diphosphate Kinase (ATP:UDP) | ATP + UDP <=> ADP + UTP | cytosol | 2.7.4.6 | 1154778.3.2388_16.peg | -
CTP Synthase (NH3) | ATP + Ammonium + UTP => ADP + CTP + 2 H+ + phosphate | cytosol | 6.3.4.2 | SAG0017_RS0102665 | -
UTPcytidine 5-phosphotransferase | Cytidine + UTP => CMP + H+ + UDP | cytosol | 2.7.1.48 | SAG0017_RS0106065 | -
ribonucleoside-triphosphate reductase (UTP) | Reduced thioredoxin + UTP => dUTP + H2O + Oxidized thioredoxin | cytosol | 1.17.4.2 | SAG0017_RS0104170 | -
adenylate kinase (dUTP) | AMP + dUTP <=> ADP + dUDP | cytosol | - | 1154778.3.2371_17.peg | -
Nucleoside-Diphosphate Kinase (ATP:dUDP) | ATP + dUDP <=> ADP + dUTP | cytosol | 2.7.4.6 | SAG0017_RS0112385 | -
Uridine triphosphate:AMP phosphotransferase | AMP + UTP <=> ADP + UDP | cytosol | 2.7.4.10 | 1154778.3.2371_17.peg | -
5-Nucleotidase (AMP) | AMP + H2O => Adenosine + phosphate | cytosol | 3.1.3.5 | SAG0017_RS0109280 | -
Purine-Nucleoside Phosphorylase (Adenosine) | Adenosine + phosphate <=> Adenine + alpha-D-Ribose 1-phosphate | cytosol | 2.4.2.1 | SAG0017_RS0100170 or SAG0017_RS0100160 | -
Purine-Nucleoside Phosphorylase (Xanthosine) | phosphate + xanthosine <=> alpha-D-Ribose 1-phosphate + Xanthine | cytosol | 2.4.2.-, 2.4.2.1 | SAG0017_RS0100170 or SAG0017_RS0100160 | -
Ribonucleoside-Diphosphate Reductase (ADP) | ADP + Reduced thioredoxin => dADP + H2O + Oxidized thioredoxin | cytosol | 1.17.4.1 | (SAG0017_RS0106105 or SAG0017_RS0100665) and (SAG0017_RS0100675 or SAG0017_RS0106100) and (SAG0017_RS0100670 or SAG0017_RS0107485) | -
adenylate kinase (dATP) | AMP + dATP <=> ADP + dADP | cytosol | - | 1154778.3.2371_17.peg | -
guanylate kinase (GMPdATP) | dATP + GMP <=> dADP + GDP | cytosol | 2.7.4.8 | SAG0017_RS0110800 | -
Nucleoside-Diphosphate Kinase (ATP:dADP) | ATP + dADP <=> ADP + dATP | cytosol | 2.7.4.6 | SAG0017_RS0112385 | -
ATP:AMP Phosphotransferase Ec:2.7.4.11 | ATP + dAMP(2-) <=> ADP + dADP | cytosol | 2.7.4.11 | SAG0017_RS0112275 | -
Ribonucleoside-Diphosphate Reductase (GDP) | GDP + Reduced thioredoxin => dGDP + H2O + Oxidized thioredoxin | cytosol | 1.17.4.1 | (SAG0017_RS0107485 or SAG0017_RS0100670) and (SAG0017_RS0100675 or SAG0017_RS0106100) and (SAG0017_RS0106105 or SAG0017_RS0100665) | -
adenylate kinase (dGTP) | AMP + dGTP <=> ADP + dGDP | cytosol | - | 1154778.3.2371_17.peg | -
Deoxyguanylate Kinase (dGMP:ATP) | ATP + dGMP <=> ADP + dGDP | cytosol | 2.7.4.12, 2.7.4.13, 2.7.4.8 | SAG0017_RS0110800 | -
Nucleoside-Diphosphate Kinase (ATP:dGDP) | ATP + dGDP <=> ADP + dGTP | cytosol | 2.7.4.6 | SAG0017_RS0112385 | -
Nucleoside triphosphate tripolyhydrolase | dGTP + H2O => Deoxyguanosine + triphosphate(5-) | cytosol | 3.1.5.1 | SAG0017_RS0106470 | -
ATP:Deoxyguanosine 5-Phosphotransferase | ATP + Deoxyguanosine => ADP + dGMP + H+ | cytosol | 2.7.1.113 | SAG0017_RS0111735 and SAG0017_RS0111735 | -
5-Nucleotidase (dGMP) | dGMP + H2O => Deoxyguanosine + phosphate | cytosol | 3.1.3.5, 3.1.3.89 | SAG0017_RS0109280 | -
adenylate kinase (Inorganic triphosphate) | AMP + triphosphate(5-) <=> ADP + Diphosphate | cytosol | 2.7.4.3 | SAG0017_RS0112275 | -
Ribonucleoside-Diphosphate Reductase (UDP) | Reduced thioredoxin + UDP => dUDP + H2O + Oxidized thioredoxin | cytosol | 1.17.4.1 | (SAG0017_RS0100670 or SAG0017_RS0107485) and (SAG0017_RS0100675 or SAG0017_RS0106100) and (SAG0017_RS0106105 or SAG0017_RS0100665) | -
ribonucleoside-triphosphate reductase (ATP) | ATP + Reduced thioredoxin => dATP + H2O + Oxidized thioredoxin | cytosol | 1.17.4.2 | SAG0017_RS0104170 | -
ribonucleoside-triphosphate reductase (GTP) | GTP + Reduced thioredoxin => dGTP + H2O + Oxidized thioredoxin | cytosol | 1.17.4.2 | SAG0017_RS0104170 | -
Thymidine Kinase (ATP:Thymidine) | ATP + Thymidine => ADP + dTMP + H+ | cytosol | 2.7.1.145, 2.7.1.21 | SAG0017_RS0102180 | -
uridylate kinase (UMP) | ATP + UMP => ADP + UDP | cytosol | 2.7.4.22 | - | -
Adenylosuccinate Synthase | L-aspartate + GTP + IMP => N6-(1,2-Dicarboxyethyl)-AMP + GDP + 2 H+ + phosphate | cytosol | 6.3.4.4 | 1154778.3.2271.peg | -
ITPcytidine 5-phosphotransferase | Cytidine + ITP(3-) => CMP + H+ + IDP(3-) | cytosol | 2.7.4.14 | SAG0017_RS0105815 | -
Nucleoside-Diphosphate Kinase (ATP:IDP) | ATP + IDP(3-) <=> ADP + ITP(3-) | cytosol | 2.7.4.6 | SAG0017_RS0112385 | -
Deoxyadenosine Deaminase | 2-deoxyadenosine + H2O + H+ => Deoxyinosine + Ammonium | cytosol | 3.5.4.4 | SAG0017_RS0104060 | -
Deoxyadenosine Kinase | ATP + 2-deoxyadenosine => ADP + dAMP(2-) + H+ | cytosol | 2.7.1.145, 2.7.1.74, 2.7.1.76 | SAG0017_RS0111735 and SAG0017_RS0111735 | -
5-Nucleotidase (dAMP) | dAMP(2-) + H2O => 2-deoxyadenosine + phosphate | cytosol | 3.1.3.5, 3.1.3.89 | SAG0017_RS0109280 | -
Guanylate Kinase (GMP:ATP) | ATP + GMP <=> ADP + GDP | cytosol | 2.7.4.8 | SAG0017_RS0110800 | -
GMP Reductase | GMP + 2 H+ + NADPH => IMP + NADP+ + Ammonium | cytosol | 1.7.1.7 | 1154778.3.1625.peg | -
IMP Dehydrogenase | H2O + IMP + NAD+ => H+ + NADH + Xanthosine 5-phosphate | cytosol | 1.1.1.205 | 1154778.3.268_19.peg | -
GMP Synthase | ATP + L-glutamine + H2O + Xanthosine 5-phosphate => AMP + L-glutamate + GMP + 2 H+ + Diphosphate | cytosol | 6.3.5.2 | 1154778.3.2059_17.peg | -
5-Nucleotidase (GMP) | GMP + H2O => Guanosine + phosphate | cytosol | 3.1.3.5 | SAG0017_RS0109280 | -
5-Nucleotidase (XMP) | H2O + Xanthosine 5-phosphate => phosphate + xanthosine | cytosol | 3.1.3.5 | SAG0017_RS0109280 | -

Genes: SAG0017_RS0107480, 1154778.3.2371_17.peg, SAG0017_RS0112275, SAG0017_RS0108455, SAG0017_RS0106380, 1154778.3.2271.peg, SAG0017_RS0102665, SAG0017_RS0106065, SAG0017_RS0105815, SAG0017_RS0104060, SAG0017_RS0111735, SAG0017_RS0110800, SAG0017_RS0104570, SAG0017_RS0102180, SAG0017_RS0100170, SAG0017_RS0100160, 1154778.3.1625.peg, 1154778.3.2059_17.peg, 1154778.3.268_19.peg, SAG0017_RS0112385, 1154778.3.2388_16.peg, SAG0017_RS0109280, SAG0017_RS0106470, SAG0017_RS0106105, SAG0017_RS0100665, SAG0017_RS0100675, SAG0017_RS0106100, SAG0017_RS0100670, SAG0017_RS0107485, SAG0017_RS0104170, 1154778.3.1771_20.peg